One subsystem of AGORA2 Escherichia coli KTE147, a genome-scale metabolic model of Escherichia coli KTE147, version 2.01: 13 reactions and 11 genes.

1. ATP:Pantothenate 4-Phosphotransferase, EC 2.7.1.33
   ATP + pantetheine <-> ADP + H+ + Pantetheine 4-phosphate  (cytosol)
   Genes: 1182726.3.2819_7.peg
   MetaNetX MNXR5843

2. Phosphopantetheine Adenylyltransferase (Ec 2.7.7.3)
   ATP + H+ + Pantetheine 4-phosphate -> Dephospho-CoA + Diphosphate  (cytosol)
   Genes: 1182726.3.2469_15.peg
   MetaNetX MNXR4514

3. Dephospho Coenzyme A Kinase, EC 2.7.1.24
   ATP + Dephospho-CoA -> ADP + CoA + H+  (cytosol)
   Genes: 1182726.3.3431_12.peg
   Rhea 18248; KEGG R00130; MetaNetX MNXR97762

4. 2 dehydropantoate formaldehyde lyase 3 methyl 2 oxobutanoate forming
   2-Dehydropantoate <-> 3-methyl-2-oxobutanoate + formaldehyde  (cytosol)
   Genes: A313_RS09205
   MetaNetX MNXR7147

5. 3-methyl-2-oxobutanoate hydroxymethyltransferase, EC 2.1.2.11
   3-methyl-2-oxobutanoate + H2O + 5,10-Methylenetetrahydrofolate -> 2-Dehydropantoate + 5,6,7,8-Tetrahydrofolate  (cytosol)
   Genes: 1182726.3.3462.peg
   MetaNetX MNXR3626

6. 2-dehydropantoate 2-reductase, EC 1.1.1.169
   2-Dehydropantoate + H+ + NADPH -> NADP+ + (R)-Pantoate  (cytosol)
   Genes: 1182726.3.3757.peg

7. pantothenate synthase, EC 6.3.2.1
   beta-alanine + ATP + (R)-Pantoate -> AMP + H+ + (R)-Pantothenate + Diphosphate  (cytosol)
   Genes: 1182726.3.3461.peg
   MetaNetX MNXR4088

8. Pantothenate Kinase, EC 2.7.1.33
   ATP + (R)-Pantothenate -> D-4-Phosphopantothenate + ADP + H+  (cytosol)
   Genes: 1182726.3.2819_7.peg
   Rhea 16376; KEGG R03018; MetaNetX MNXR103050

9. Phosphopantothenate-Cysteine Ligase, EC 6.3.2.-, 6.3.2.5
   D-4-Phosphopantothenate + ATP + L-cysteine -> N-((R)-4-Phosphopantothenoyl)-L-cysteine + AMP + H+ + Diphosphate  (cytosol)
   Genes: A313_RS11040
   Rhea 25159; KEGG R04230; MetaNetX MNXR103120

10. Phosphopantothenoylcysteine Decarboxylase, EC 4.1.1.36
   N-((R)-4-Phosphopantothenoyl)-L-cysteine + H+ -> CO2 + Pantetheine 4-phosphate  (cytosol)
   Genes: 1182726.3.2474.peg
   Rhea 16796; KEGG R03269; MetaNetX MNXR103098

11. (R)-4-Phosphopantothenate:L-Cysteine Ligase Ec:6.3.2.5
   D-4-Phosphopantothenate + CTP + L-cysteine -> N-((R)-4-Phosphopantothenoyl)-L-cysteine + CMP + H+ + Diphosphate  (cytosol)
   Genes: 1182726.3.2474.peg
   MetaNetX MNXR4400

12. acyl-carrier protein synthase, EC 2.7.8.7
   apoprotein + CoA -> acyl carrier protein + H+ + adenosine 3,5-bismonophosphate(4-)  (cytosol)
   Genes: A313_RS16320
   MetaNetX MNXR81542

13. [acyl-carrier-protein] phosphodiesterase, EC 3.1.4.14
   acyl carrier protein + H2O -> apoprotein + H+ + Pantetheine 4-phosphate  (cytosol)
   Genes: A313_RS05055
   MetaNetX MNXR81549

Subsystem: CoA synthesis